One subsystem of SRR22360819_bin.4 (ParkinsonLab/Chicken_microbiome), a genome-scale metabolic model of an organism or community that the file does not name: 3 reactions and 1 gene.

1. ATP:2-dehydro-3-deoxy-D-gluconate 6-phosphotransferase, EC 2.7.1.178, 2.7.1.45
   ATP + 2-keto-3-deoxygluconate → H+ + ADP + 2-Keto-3-deoxy-6-phosphogluconate  (cytosol)
   Genes: k141_33943_2403_3425
   MetaNetX MNXR97216

2. 2-Dehydro-3-deoxy-D-gluconate:NAD+ 5-oxidoreductase, EC 1.1.1.125
   NAD + 2-keto-3-deoxygluconate ⇌ H+ + NADH + 2,5-Diketo-3-deoxy-D-gluconate  (cytosol)
   MetaNetX MNXR107048

3. ATP:2-dehydro-3-deoxy-D-gluconate 6-phosphotransferase, EC 2.7.1.178, 2.7.1.45
   ATP + 2-keto-3-deoxygluconate → H+ + ADP + 2-Dehydro-3-deoxy-D-galactonate 6-phosphate  (cytosol)
   Genes: k141_33943_2403_3425

Subsystem: 3,6-anhydro-alpha-L-galactopyranose degradation